One subsystem of AGORA2 Streptococcus sobrinus TCI 28, a genome-scale metabolic model of Streptococcus sobrinus TCI 28, version 2.01: 10 reactions and 10 genes.

1. 3-deoxy-D-arabino-heptulosonate 7-phosphate synthetase, EC 4.1.2.15
   D-Erythrose 4-phosphate + H2O + Phosphoenolpyruvate → 2-Dehydro-3-deoxy-D-arabino-heptonate 7-phosphate + phosphate  (cytosol)
   Genes: unknown gene and K11_RS0109805 and unknown gene

2. 3-dehydroquinate synthase, EC 4.2.3.4
   2-Dehydro-3-deoxy-D-arabino-heptonate 7-phosphate → 3-Dehydroquinate + phosphate  (cytosol)
   Genes: K11_RS0108195

3. 3-dehydroquinate dehydratase, irreversible, EC 4.2.1.10
   3-Dehydroquinate → 3-Dehydroshikimate + H2O  (cytosol)
   Genes: K11_RS0110860

4. shikimate dehydrogenase, EC 1.1.1.25
   3-Dehydroshikimate + H+ + NADPH ⇌ NADP+ + Shikimate  (cytosol)
   Genes: K11_RS0108205

5. shikimate kinase, EC 2.7.1.71
   ATP + Shikimate → ADP + H+ + Shikimate 5-phosphate  (cytosol)
   Genes: K11_RS0107230

6. 3-phosphoshikimate 1-carboxyvinyltransferase, EC 2.5.1.19
   Phosphoenolpyruvate + Shikimate 5-phosphate ⇌ 5-O-(1-Carboxyvinyl)-3-phosphoshikimate + phosphate  (cytosol)
   Genes: K11_RS0107235

7. chorismate synthase, EC 4.2.3.5
   5-O-(1-Carboxyvinyl)-3-phosphoshikimate → chorismate + phosphate  (cytosol)
   Genes: K11_RS0108190

8. L-arogenate:2-oxoglutarate aminotransferase, EC 2.6.1.57
   L-Arogenate + Oxaloacetate ⇌ L-aspartate + Prephenate  (cytosol)
   Genes: K11_RS0110550

9. prephenate dehydratase, EC 4.2.1.51
   H+ + Prephenate → CO2 + H2O + keto-phenylpyruvate  (cytosol)
   Genes: K11_RS0107225

10. Phenylalanine Transaminase, EC 2.6.1.1, 2.6.1.42, 2.6.1.5, 2.6.1.57, 2.6.1.58, 2.6.1.9
   2-Oxoglutarate + L-phenylalanine ⇌ L-glutamate + keto-phenylpyruvate  (cytosol)
   Genes: K11_RS0110550 or (unknown gene and K11_RS0102425)

Subsystem: Phenylalanine metabolism